One subsystem of Burkholderiales bacterium 1_1_47 (cgj-tang/MAMBO_MCMC_run), a genome-scale metabolic model of Burkholderiales bacterium: 12 reactions and 13 genes.
The model file names no subsystems; reactions are grouped by the subsystem or pathway that their identifiers have in BiGG, VMH, KEGG or MetaCyc, so a group may be only a fragment of its pathway.

reaction | equation | compartment | EC | gene rule | PMID
enolase | D-Glycerate 2-phosphate <-> Water + Phosphoenolpyruvate | cytosol | 4.2.1.11 | 469610.4.peg.1729 [g172] | -
fructose-bisphosphate aldolase | D-Fructose 1,6-bisphosphate <-> Dihydroxyacetone phosphate + Glyceraldehyde 3-phosphate | cytosol | 4.1.2.13 | 469610.4.peg.1259 [g178] | -
triose-phosphate isomerase | Dihydroxyacetone phosphate <-> Glyceraldehyde 3-phosphate | cytosol | 5.3.1.1 | 469610.4.peg.722 [g476] | -
glyceraldehyde-3-phosphate dehydrogenase | Glyceraldehyde 3-phosphate + Nicotinamide adenine dinucleotide + hydrogenphosphate <-> 3-Phospho-D-glyceroyl phosphate + proton + Nicotinamide adenine dinucleotide - reduced | cytosol | 1.2.1.12 | 469610.4.peg.1208 [g242] | -
phosphoglycerate kinase | 3-Phospho-D-glycerate + ATP <-> 3-Phospho-D-glyceroyl phosphate + ADP | cytosol | 2.7.2.3 | 469610.4.peg.1209 [g385] | -
fructose-bisphosphatase | D-Fructose 1,6-bisphosphate + Water -> D-Fructose 6-phosphate + hydrogenphosphate | cytosol | 3.1.3.11 | 469610.4.peg.1181 [g180] | -
beta-D-Glucose 6-phosphate ketol-isomerase | beta-D-glucose 6-phosphate <-> D-Fructose 6-phosphate | cytosol | 5.3.1.9 | 0000000.0.peg.1386 [g240] | -
glucose-6-phosphate isomerase | D-Glucose 6-phosphate <-> D-Fructose 6-phosphate | cytosol | 5.3.1.9 | 469610.4.peg.1386 [g384] | -
L-lactate dehydrogenase | (S)-lactate + Nicotinamide adenine dinucleotide <-> proton + Nicotinamide adenine dinucleotide - reduced + pyruvate | cytosol | 1.1.1.27 | 0000000.0.peg.1322 [g319] | -
phosphoenolpyruvate synthase | ATP + Water + pyruvate -> AMP + 2 proton + Phosphoenolpyruvate + hydrogenphosphate | cytosol | 2.7.9.2 | 0000000.0.peg.1995 [g408] | -
pyruvate dehydrogenase (dihydrolipoamide dehydrogenase) | dihydrolipoamide + Nicotinamide adenine dinucleotide -> proton + lipoamide + Nicotinamide adenine dinucleotide - reduced | cytosol | 1.8.1.4 | 0000000.0.peg.558 [g380] | -
phosphoglycerate mutase | D-Glycerate 2-phosphate <-> 3-Phospho-D-glycerate | cytosol | 5.4.2.1 | 469610.4.peg.1007 [g387] or 469610.4.peg.181 [g388] | -

Genes: 469610.4.peg.1729, 469610.4.peg.1259, 469610.4.peg.1181, 0000000.0.peg.1386, 469610.4.peg.1208, 0000000.0.peg.1322, 0000000.0.peg.558, 469610.4.peg.1386, 469610.4.peg.1209, 469610.4.peg.1007, 469610.4.peg.181, 0000000.0.peg.1995, 469610.4.peg.722

Subsystem: Glycolysis / Gluconeogenesis